iMF721_SMBL3FBC2 (mdziurzynski/tac125-metabolic-model): Lysine biosynthesis
Organism: an organism or community that the file does not name
9 reactions and 11 genes.
The model file names no subsystems; reactions are grouped by the subsystem or pathway that their identifiers have in BiGG, VMH, KEGG or MetaCyc, so a group may be only a fragment of its pathway.

- L-2-Amino-6-oxopimelate → H2O + H+ + tetrahydrodipicolinate in the cytosol. rxn03012 (EC 3.5.99.-), spontaneous (no gene).
- H2O + Succinyl-CoA + tetrahydrodipicolinate ⇌ CoA + N-Succinyl-L-2-amino-6-oxopimelate in the cytosol. Succinyl-CoA:2,3,4,5-tetrahydropyridine-2,6-dicarboxylate (EC 2.3.1.117), encoded by PSHA_RS10075 or PSHA_RS00900.
- 2-Oxoglutarate + N-Succinyl-L-2,6-diaminopimelate ⇌ L-Glutamate + N-Succinyl-L-2-amino-6-oxopimelate in the cytosol. N-Succinyl-L-2,6-diaminoheptanedioate:2-ocoglytarate (EC 2.6.1.17), encoded by PSHA_RS00975 or PSHA_RS16905.
- NADP + tetrahydrodipicolinate ⇌ NADPH + H+ + Dihydrodipicolinate in the cytosol. 2,3,4,5-Tetrahydrodipicolinate:NADP+ oxidoreductase (EC 1.3.1.26), encoded by PSHA_RS06055.
- H2O + N-Succinyl-L-2,6-diaminopimelate ⇌ Succinate + LL-2,6-Diaminopimelate in the cytosol. N-Succinyl-LL-2,6-diaminoheptanedioate amidohydrolase (EC 3.5.1.18), encoded by PSHA_RS06550.
- LL-2,6-Diaminopimelate ⇌ meso-2,6-Diaminopimelate in the cytosol. LL-2,6-Diaminoheptanedioate 2-epimerase (EC 5.1.1.7), encoded by PSHA_RS00470.
- ATP + meso-2,6-Diaminopimelate + UDP-N-acetylmuramoyl-L-alanyl-D-glutamate → ADP + Phosphate + H+ + UDP-N-acetylmuramoyl-L-alanyl-D-gamma-glutamyl-meso-2-6-diaminopimelate in the cytosol. UDP-N-acetylmuramoyl-L-alanyl-D-glutamate:meso-2,6- (EC 6.3.2.13), encoded by PSHA_RS12355.
- ATP + Ala-Ala + UDP-N-acetylmuramoyl-L-alanyl-D-gamma-glutamyl-meso-2-6-diaminopimelate → ADP + Phosphate + H+ + UDP-N-acetylmuramoyl-L-alanyl-D-glutamyl-6-carboxy-L-lysyl-D-alanyl- D-alanine in the cytosol. UDP-N-acetylmuramoyl-L-alanyl-D-glutamyl-meso-2,6- (EC 6.3.2.15), encoded by PSHA_RS12350.
- H+ + meso-2,6-Diaminopimelate → CO2 + L-Lysine in the cytosol. meso-2,6-Diaminoheptanedioate carboxy-lyase (EC 4.1.1.20), encoded by PSHA_RS00475 or PSHA_RS00895.